Protein export - Cellulomonas sp. JZ18
KEGG pathway cej03060
Organism: Cellulomonas sp. JZ18 (Prokaryotes > Bacteria > Actinomycetota > Cellulomonas)
Projected from a reference pathway through KEGG orthologs, so not all of it need apply to this organism.
Only part of this genome's gene assignments is listed here.
Class: Genetic Information Processing > Folding, sorting and degradation

The protein export is the active transport of proteins from the cytoplasm to the exterior of the cell, or to the periplasmic compartment in Gram-negative bacteria. The sec dependent pathway is the general protein export system that transports newly synthesized proteins into or across the cell membrane. The translocation channel is formed from a conserved trimeric membrane protein complex, called the Sec61/SecY complex. The twin-arginine translocation (Tat) pathway is another protein transport system that transports folded proteins in bacteria, archaea, and chloroplasts. Many Tat systems comprise three functionally different membrane proteins, TatA, TatB, and TatC, but TatA and TatE seem to have overlapping functions, with TatA having by far the more important role.

Genes
* ffs (GC089_01820): signal recognition particle 4.5S RNA [K01983]
* secE (GC089_04500): preprotein translocase subunit SecE [K03073]
* secG (GC089_08340): preprotein translocase subunit SecG [K03075]
* secY (GC089_04715): preprotein translocase subunit SecY [K03076]
* lepB (GC089_11115): signal peptidase I [K03100; EC 3.4.21.89]
* GC089_11150: signal recognition particle protein [K03106; EC 3.6.5.4]
* ftsY (GC089_11170): signal recognition particle-docking protein FtsY [K03110]
* tatA (GC089_08970): sec-independent protein translocase protein TatA [K03116]
* tatC (GC089_08965): sec-independent protein translocase protein TatC [K03118]
* yajC (GC089_09325): preprotein translocase subunit YajC [K03210]
* yidC (GC089_18275): membrane protein insertase YidC [K03217]
